Cardiolipin Biosynthesis CL(i-13:0/18:0/20:0/25:0) (SMP0320437)

Organism: Mus musculus
Category: Metabolite Pathway / Metabolic

Summary
Cardiolipin (CL) is an important component of the inner mitochondrial membrane where it constitutes about 20% of the total lipid composition. It is essential for the optimal function of numerous enzymes that are involved in mitochondrial energy metabolism (Wikipedia). Cardiolipin biosynthesis occurs mainly in the mitochondria, but there also exists an alternative synthesis route for CDP-diacylglycerol that takes place in the endoplasmic reticulum. This second route may supplement this pathway. All membrane-localized enzymes are coloured dark green in the image. First, dihydroxyacetone phosphate (or glycerone phosphate) from glycolysis is used by the cytosolic enzyme glycerol-3-phosphate dehydrogenase [NAD(+)] to synthesize sn-glycerol 3-phosphate. Second, the mitochondrial outer membrane enzyme glycerol-3-phosphate acyltransferase esterifies an acyl-group to the sn-1 position of sn-glycerol 3-phosphate to form 1-acyl-sn-glycerol 3-phosphate (lysophosphatidic acid or LPA). Third, the enzyme 1-acyl-sn-glycerol-3-phosphate acyltransferase converts LPA into phosphatidic acid (PA or 1,2-diacyl-sn-glycerol 3-phosphate) by esterifying an acyl-group to the sn-2 position of the glycerol backbone. PA is then transferred to the inner mitochondrial membrane to continue cardiolipin synthesis. Fourth, magnesium-dependent phosphatidate cytidylyltransferase catalyzes the conversion of PA into CDP-diacylglycerol. Fifth, CDP-diacylglycerol--glycerol-3-phosphate 3-phosphatidyltransferase synthesizes phosphatidylglycerophosphate (PGP). Sixth, phosphatidylglycerophosphatase and protein-tyrosine phosphatase dephosphorylates PGP to form phosphatidylglycerol (PG). Last, cardiolipin synthase catalyzes the synthesis of cardiolipin by transferring a phosphatidyl group from a second CDP-diacylglycerol to PG. It requires a divalent metal cation cofactor.

Proteins
Glycerol-3-phosphate dehydrogenase [NAD(+)], cytoplasmic (Gpd1, P13707); Glycerol-3-phosphate dehydrogenase [NAD(+)], cytoplasmic (Gpd1, Q5DTS5); 1-Acyl-sn-glycerol-3-phosphate acyltransferase epsilon (Agpat5, Q9D1E8); 1-acyl-sn-glycerol-3-phosphate acyltransferase epsilon (Agpat5, Q8CGN6); Phosphatidate cytidylyltransferase 2 (Cds2, Q99L43); Phosphatidate cytidylyltransferase 2 (Cds2, Q6NSU1); CDP-diacylglycerol--glycerol-3-phosphate 3-phosphatidyltransferase, mitochondrial (Pgs1, Q8BHF7); CDP-diacylglycerol--glycerol-3-phosphate 3-phosphatidyltransferase, mitochondrial (Pgs1, Q8R4R7); Phosphatidylglycerophosphatase and protein-tyrosine phosphatase 1 (Ptpmt1, Q66GT5); Phosphatidylglycerophosphatase and protein-tyrosine phosphatase 1 (Ptpmt1, Q9D622); Glycerol-3-phosphate acyltransferase; Cardiolipin synthase

Genes in the diagram
Gpam, Crls1

Metabolites
CDP-DG(20:0/25:0); Coenzyme A; Cytidine monophosphate; Cytidine triphosphate; Dihydroxyacetone phosphate; Glycerol 3-phosphate; Hydrogen Ion; Isotridecanoyl-CoA; LysoPA(i-13:0/0:0); NAD; NADH; PG(16:0/16:0); Phosphate; Pyrophosphate; Stearoyl-CoA; Water

Reactions among these elements
1. Dihydroxyacetone phosphate + NADH => Glycerol 3-phosphate + NAD; catalysed by Glycerol-3-phosphate dehydrogenase [NAD(+)], cytoplasmic (Gpd1)
2. Isotridecanoyl-CoA + Glycerol 3-phosphate => Coenzyme A + LysoPA(i-13:0/0:0); catalysed by Glycerol-3-phosphate acyltransferase

References
PMID 3027100, PMID 3755721, PMID 3015943, PMID 1721057, PMID 16682971, PMID 16141072